One subsystem of Path2Models BMID000000141185, a genome-scale metabolic model of Mycoplasma hyopneumoniae (strain J / ATCC 25934 / NCTC 10110): 2 reactions and 1 gene.
The model assigns no subsystems; reactions are grouped by the KEGG pathway of their KEGG reaction, so a group may be only a fragment of its pathway. Arrows are two-way because the pipeline did not curate directions.

1. 3-Oxopropanoate:NAD+ oxidoreductase (decarboxylating, CoA-acetylating), EC 1.2.1.-, 1.2.1.18, 1.2.1.27
   CoA + 3-oxopropanoate + NAD(+) <=> NADH(2-) + CO(2) + acetyl-CoA(4-)  (intracellular)
   Genes: MHJ_RS01195
   KEGG R00705

2. 3-Oxopropanoate:NADP+ oxidoreductase (decarboxylating, CoA-acetylating), EC 1.2.1.-, 1.2.1.18
   CO(2) + acetyl-CoA(4-) + NADPH <=> CoA + 3-oxopropanoate + NADP(+)  (intracellular)
   Genes: MHJ_RS01195
   KEGG R00706

Subsystem: beta-Alanine metabolism